Artificial reactions in Homo sapiens
Subsystem of blankName (saracardoso/Metabolic_Models), a genome-scale metabolic model of Homo sapiens. It holds 9 reactions.

reaction | equation | compartment | EC | gene rule | PMID
MAR09725 | NADP+ [cytosol] + NADPH [nucleus] <=> NADP+ [nucleus] + NADPH [cytosol] | several | - | - | -
MAR00035 | (1aalpha,2beta,3alpha,11calpha)-1a,2,3,11c-tetrahydro-6,11-dimethylbenzo[6,7]phenanthro[3,4-b]oxirene-2,3-diol [cytosol] + (1R)-hydroxy-(2R)-glutathionyl-1,2-dihydronaphthalene [cytosol] + (1S)-hydroxy-(2S)-glutathionyl-1,2-dihydronaphthalene [cytosol] + 1,2-dihydroxy-3,4-epoxy-1,2,3,4-tetrahydronaphthalene [cytosol] + 1,2-naphthoquinone [cytosol] + 1,4-naphthoquinone [cytosol] + 1-naphthylamine [cytosol] + 1-nitro-5,6-dihydroxy-dihydronaphthalene [cytosol] + 1-nitro-5-glutathionyl-6-hydroxy-5,6-dihydronaphthalene [cytosol] + 1-nitro-5-hydroxy-6-glutathionyl-5,6-dihydronaphthalene [cytosol] + 1-nitro-7-glutathionyl-8-hydroxy-7,8-dihydronaphthalene [cytosol] + 1-nitro-7-hydroxy-8-glutathionyl-7,8-dihydronaphthalene [cytosol] + 2,2-dichloro-1,1-ethanediol [cytosol] + 2,3-dihydro-2-S-glutathionyl-3-hydroxy bromobenzene [cytosol] + 2-bromophenol [cytosol] + 3,4-dihydro-3-hydroxy-4-S-glutathionyl bromobenzene [cytosol] + 3-succinoylpyridine [cytosol] + 4-(methylnitrosamino)-1-(1-oxido-3-pyridinyl)-1-butanone [cytosol] + 4-(methylnitrosamino)-1-(3-pyridyl)-1-butanol glucuronide [cytosol] + 4-(methylnitrosamino)-1-(3-pyridyl-N-oxide)-1-butanol [cytosol] + 4,5-dihydro-4-hydroxy-5-S-glutathionyl-benzo[a]pyrene [cytosol] + 4-bromo-3,5-cyclohexadiene-1,2-dione [cytosol] + 6-[2,3-dihydroxy-1-(hydroxymethyl)propyl]-1,2-dihydro-7-hydroxy-9-methoxy-cyclopenta[c][1]benzopyran-3,4-dione [cytosol] + 7,8-dihydro-7-hydroxy-8-S-glutathionyl-benzo[a]pyrene [cytosol] + 7-hydroxymethyl-12-methylbenz[a]anthracene sulfate [cytosol] + 9-hydroxybenzo[a]pyrene-4,5-oxide [cytosol] + aflatoxin B1-endo-8,9-epoxide [cytosol] + aflatoxin B1-exo-8,9-epoxide-GSH [cytosol] + aflatoxin M1-8,9-epoxide [cytosol] + aflatoxin Q1 [cytosol] + benzo[a]pyrene-7,8-dihydrodiol-9,10-oxide [cytosol] + dichloroacetate [cytosol] + gamma-hydroxy-3-pyridinebutanoate [cytosol] + 2 hydrobromic acid [cytosol] + hydrochloride [cytosol] + nitrogen [cytosol] + NNAL-N-glucuronide [cytosol] + N-nitrosomethanamine [cytosol] + S-(1,2-dichlorovinyl)glutathione [cytosol] + S-(2,2-dichloro-1-hydroxy)ethyl glutathione [cytosol] + S-(2-hydroxyethyl)glutathione [cytosol] + trans-5,6-dihydro-5,6-dihydroxy-7,12-dimethylbenz[a]anthracene [cytosol] + trichloroethanol glucuronide [cytosol] => xenobiotics [extracellular] | several | - | - | -
MAR00036 | (11R)-HPETE [cytosol] + (13E)-11alpha-hydroxy-9,15-dioxoprost-13-enoate [cytosol] + (13E)-tetranor-16-carboxy-LTE4 [peroxisome] + (18R)-hydroxy-(5Z,8Z,11Z,14Z,16E)-eicosapentaenoic acid [cytosol] + 10,11-dihydro-12R-hydroxy-LTC4 [cytosol] + 10,11-dihydro-12R-hydroxy-LTC4 [mitochondria] + 10,11-dihydro-12R-hydroxy-LTC4 [peroxisome] + 10-HETE [cytosol] + 10-HETE [endoplasmic reticulum] + 10-hydroxy-octadec-(12Z)-enoate-9-beta-D-glucuronide [cytosol] + 10-hydroxy-octadec-(12Z)-enoate-9-beta-D-glucuronide [endoplasmic reticulum] + 11,12,15-THETA [cytosol] + 11,12-DHET [cytosol] + 11,12-dihydroxy-(5E,7E,9E,14Z)-eicosatetraenoate [cytosol] + 11,14,15-THETA [cytosol] + 11,15-cyclo-8,12,14-trihydroxy-(5Z,9E)-eicosadienoic acid [cytosol] + 11beta-hydroxyandrost-4-ene-3,17-dione [cytosol] + 11beta-hydroxyandrost-4-ene-3,17-dione [mitochondria] + 11beta-hydroxyandrost-4-ene-3,17-dione [endoplasmic reticulum] + 11-dehydro-thromboxane B2 [cytosol] + 11-HETE [cytosol] + 11-HpODE [cytosol] + 11-trans-LTE4 [cytosol] + 12(R)-HPETE [cytosol] + 12(S)-HHT [cytosol] + 12,20-diHETE [cytosol] + 12,20-diHETE [endoplasmic reticulum] + 12,20-dioxo-LTB4 [cytosol] + 12-epi-LTB4 [cytosol] + 12-hetre [cytosol] + 12-hydroperoxyeicosatetraenoate-glyceryl-ester [cytosol] + 12-hydroxy-13-O-D-glucuronoside-octadec-(9Z)-enoate [cytosol] + 12-hydroxy-13-O-D-glucuronoside-octadec-(9Z)-enoate [endoplasmic reticulum] + 12-hydroxy-arachidonate [endoplasmic reticulum] + 12-O-D-glucuronoside-13-hydroxyoctadec-(9Z)-enoate [cytosol] + 12-O-D-glucuronoside-13-hydroxyoctadec-(9Z)-enoate [endoplasmic reticulum] + 12-oxo-10,11-dihydro-20-COOH-LTB4 [cytosol] + 12-oxo-10,11-dihydro-20-COOH-LTB4 [endoplasmic reticulum] + 12-oxo-c-LTB3 [endoplasmic reticulum] + 12-oxoETE [cytosol] + 13(S)-HODE [cytosol] + 13,14-dihydro-15-keto-PGD2 [cytosol] + 13,14-dihydro-lipoxin A4 [cytosol] + 13-cis-retinoyl-beta-D-glucuronide [endoplasmic reticulum] + 13-HETE [cytosol] + 14,15-DHET [cytosol] + 14,15-EET [endoplasmic reticulum] + 15(S)-HEPE [cytosol] + 15(S)-HETrE [cytosol] + 15-deoxy-delta-12,14-PGD2 [cytosol] + 15-deoxy-delta-12,14-PGJ2 [cytosol] + 15-deoxy-PGD2 [cytosol] + 15-epi-lipoxin A4 [cytosol] + 15-epi-lipoxin A4 [peroxisome] + 15-epi-lipoxin A4 [endoplasmic reticulum] + 15-epi-lipoxin A5 [cytosol] + 15-epi-lipoxin A5 [peroxisome] + 15-epi-lipoxin A5 [endoplasmic reticulum] + 15-epi-lipoxin B4 [cytosol] + 15-epi-lipoxin B4 [peroxisome] + 15-epi-lipoxin B4 [endoplasmic reticulum] + 15-epi-lipoxin B5 [cytosol] + 15-epi-lipoxin B5 [peroxisome] + 15-epi-lipoxin B5 [endoplasmic reticulum] + 15-keto-prostaglandin F2alpha [cytosol] + 15-oxo-prostaglandin E2-glyceryl ester [cytosol] + 16(R)-HETE [cytosol] + 16,18-oxo-18-CoA-dinor-LTE4 [peroxisome] + 17-HETE [cytosol] + 18-COOH-LTB4 [mitochondria] + 18-COOH-LTE4 [peroxisome] + 18-HETE [cytosol] + 18-hydroxy-arachidonate [endoplasmic reticulum] + 19(S)-HETE [cytosol] + 20-hydroxy-5S-HETE [cytosol] + 20-hydroxy-LTB5 [cytosol] + 20-hydroxy-LTB5 [endoplasmic reticulum] + 20-OH-hepoxilin A3 [cytosol] + 20-OH-hepoxilin A3 [endoplasmic reticulum] + 20-trihydroxy-LTB4 [cytosol] + 3(S),10(R)-OH-octadeca-6-trans-4,12-cis-trienoate [mitochondria] + 3(S),10(R)-OH-octadeca-6-trans-4,12-cis-trienoate [peroxisome] + 5(S),6(S)-epoxy-15(R)-HEPE [nucleus] + 5(S)-HEPE [peroxisome] + 5(S)-HpEPE [nucleus] + 5,12,18R-TriHEPE [cytosol] + 5,12,20-TriHETE [cytosol] + 5,12-dihydroxy-(6E)-LTB5 [cytosol] + 5,15-DiHETE [cytosol] + 5,6-DHET [cytosol] + 5,6-EET [endoplasmic reticulum] + 5,6-epoxy-(8Z)-tetradecenoic acid [cytosol] + 5-oxo-12(R)-hydroxy-eicosa-(8E,10E,14Z)-trienoyl-CoA [cytosol] + 5-oxo-12(R)-hydroxy-eicosa-(8E,10E,14Z)-trienoyl-CoA [endoplasmic reticulum] + 5-oxo-12(S)-hydroxy-eicosa-(8E,10E,14Z)-trienoyl-CoA [cytosol] + 5-oxo-12(S)-hydroxy-eicosa-(8E,10E,14Z)-trienoyl-CoA [endoplasmic reticulum] + 6,7-dihydro-12-epi-LTB4 [cytosol] + 6,7-dihydro-12-epi-LTB4 [mitochondria] + 6,7-dihydro-12-epi-LTB4 [peroxisome] + 6,7-dihydro-LTB4 [cytosol] + 6,7-dihydro-LTB4 [mitochondria] + 6,7-dihydro-LTB4 [peroxisome] + 6,7-dihydro-LTB4 [endoplasmic reticulum] + 6-oxo-prostaglandin E1 [cytosol] + 6-oxo-prostaglandin F1alpha [endoplasmic reticulum] + 6-trans-12-epi-LTB4 [cytosol] + 6-trans-12-epi-LTB4 [mitochondria] + 6-trans-12-epi-LTB4 [peroxisome] + 6-trans-LTB4 [cytosol] + 6-trans-LTB4 [mitochondria] + 6-trans-LTB4 [peroxisome] + 7-HETE [cytosol] + 8(S)-HETE [cytosol] + 8,9-DHET [cytosol] + 8,9-EET [endoplasmic reticulum] + 8,9-epoxy-(5Z)-tetradecenoic acid [cytosol] + 8-HETE [cytosol] + 9-HETE [cytosol] + hepoxilin A3-c [cytosol] + hepoxilin A3-c [peroxisome] + leukotriene D5 [cytosol] + lipoxin A4 [nucleus] + lipoxin A4 [peroxisome] + lipoxin A4 [endoplasmic reticulum] + lipoxin B4 [peroxisome] + lipoxin B4 [endoplasmic reticulum] + malonic-dialdehyde [cytosol] + N-acetyl-LTE4 [cytosol] + N-acetyl-LTE4 [nucleus] + omega-carboxy-trinor-LTB4 [mitochondria] + omega-carboxy-trinor-LTB4 [peroxisome] + prostaglandin E2 [endoplasmic reticulum] + prostaglandin E3 [nucleus] + prostaglandin H1 [endoplasmic reticulum] + prostaglandin J2 [endoplasmic reticulum] + prostaglandin-PGB2-glyceryl ester [cytosol] + prostaglandin-PGE2-1-glyceryl ester [cytosol] + prostaglandin-PGE2-3-glyceryl ester [cytosol] + S-(11-hydroxy-9-deoxy-delta12-PGD2)-glutathione [cytosol] + S-(11-OH-9-deoxy-delta9,12-PGD2)-glutathione [cytosol] + S-(PGA1)-glutathione [cytosol] + S-(PGA2)-glutathione [cytosol] + S-(PGJ2)-glutathione [cytosol] + trioxilin A3 [cytosol] + trioxilin A3 [peroxisome] + trioxilin A3 [endoplasmic reticulum] + trioxilin B3 [cytosol] => arachidonate derivatives [extracellular] | several | - | - | -
MAR00037 | 16alpha-hydroxyestrone [cytosol] + 16alpha-hydroxyestrone [endoplasmic reticulum] + 19-hydroxytestosterone [endoplasmic reticulum] + 21-hydroxyallopregnanolone [cytosol] + 27alpha-hydroxy-7-dehydrocholesterol [cytosol] + 2-hydroxy-17beta-estradiol-1-S-glutathione [cytosol] + 2-hydroxy-17beta-estradiol-1-S-glutathione [mitochondria] + 2-hydroxy-17beta-estradiol-1-S-glutathione [peroxisome] + 2-hydroxy-17beta-estradiol-1-S-glutathione [endoplasmic reticulum] + 2-hydroxy-17beta-estradiol-4-S-glutathione [cytosol] + 2-hydroxy-17beta-estradiol-4-S-glutathione [mitochondria] + 2-hydroxy-17beta-estradiol-4-S-glutathione [peroxisome] + 2-hydroxy-17beta-estradiol-4-S-glutathione [endoplasmic reticulum] + 2-hydroxy-3-methoxy-17beta-estradiol [cytosol] + 2-hydroxy-3-methoxyestrone [cytosol] + 2-hydroxyestradiol-17beta [lysosome] + 2-hydroxyestradiol-17beta [endoplasmic reticulum] + 2-hydroxyestrone-1-S-glutathione [cytosol] + 2-hydroxyestrone-1-S-glutathione [mitochondria] + 2-hydroxyestrone-1-S-glutathione [peroxisome] + 2-hydroxyestrone-1-S-glutathione [endoplasmic reticulum] + 2-hydroxyestrone-4-S-glutathione [cytosol] + 2-hydroxyestrone-4-S-glutathione [mitochondria] + 2-hydroxyestrone-4-S-glutathione [peroxisome] + 2-hydroxyestrone-4-S-glutathione [endoplasmic reticulum] + 2-methoxyestradiol-17beta [cytosol] + 2-methoxyestrone [cytosol] + 2-methoxyestrone [endoplasmic reticulum] + 3alpha,7alpha,12alpha,25-tetrahydroxy-5beta-cholestane-24-one [endoplasmic reticulum] + 3alpha-hydroxy-5alpha-pregnan-20-one [cytosol] + 3-monoiodo-L-thyronine [endoplasmic reticulum] + 3-O-methyldopa [cytosol] + 4-(2-amino-3-hydroxyphenyl)-4-oxobutanoic acid-O-glucoside [cytosol] + 4-(methylnitrosamino)-1-(1-oxido-3-pyridinyl)-1-butanone [cytosol] + 4,6,7-trihydroxy-1,2,3,4-tetrahydroisoquinoline [cytosol] + 4,6-dihydroxyquinoline [cytosol] + 4,8-dihydroxyquinoline [cytosol] + 4-hydroxy-17beta-estradiol-2-S-glutathione [cytosol] + 4-hydroxy-17beta-estradiol-2-S-glutathione [mitochondria] + 4-hydroxy-17beta-estradiol-2-S-glutathione [peroxisome] + 4-hydroxy-17beta-estradiol-2-S-glutathione [endoplasmic reticulum] + 4-hydroxy-2-nonenal [cytosol] + 4-hydroxyestrone-2-S-glutathione [cytosol] + 4-hydroxyestrone-2-S-glutathione [mitochondria] + 4-hydroxyestrone-2-S-glutathione [peroxisome] + 4-hydroxyestrone-2-S-glutathione [endoplasmic reticulum] + 4-methoxy-17beta-estradiol [cytosol] + 4-methoxyestrone [cytosol] + estrone-2,3-semiquinone [endoplasmic reticulum] + estrone-3,4-semiquinone [endoplasmic reticulum] + methaneselenol [cytosol] => steroids [extracellular] | several | - | - | - Closed in the default model.
Protein pool for biomass reaction | 0.0721 glycyl-tRNA(gly) + 0.0801 L-alanyl-tRNA(ala) + 0.0512 L-arginyl-tRNA(arg) + 0.0375 L-asparaginyl-tRNA(asn) + 0.0556 L-aspartyl-tRNA(asp) + 0.0183 L-cysteinyl-tRNA(cys) + 0.0428 L-glutaminyl-tRNA(gln) + 0.0783 L-glutamyl-tRNA(glu) + 0.0228 L-histidyl-tRNA(his) + 0.0442 L-isoleucyl-tRNA(ile) + 0.0911 L-leucyl-tRNA(leu) + 0.0719 L-lysyl-tRNA(lys) + 0.0222 L-methionyl-tRNA(met) + 0.0368 L-phenylalanyl-tRNA(phe) + 0.051 L-prolyl-tRNA(pro) + 0.0661 L-seryl-tRNA(ser) + 0.0535 L-threonyl-tRNA(thr) + 0.0098 L-tryptophanyl-tRNA(trp) + 0.0281 L-tyrosyl-tRNA(tyr) + 0.0667 L-valyl-tRNA(val) => 0.0801 tRNA(ala) + 0.0512 tRNA(arg) + 0.0375 tRNA(asn) + 0.0556 tRNA(asp) + 0.0183 tRNA(cys) + 0.0428 tRNA(gln) + 0.0783 tRNA(glu) + 0.0721 tRNA(gly) + 0.0228 tRNA(his) + 0.0442 tRNA(ile) + 0.0911 tRNA(leu) + 0.0719 tRNA(lys) + 0.0222 tRNA(met) + 0.0368 tRNA(phe) + 0.051 tRNA(pro) + 0.0661 tRNA(ser) + 0.0535 tRNA(thr) + 0.0098 tRNA(trp) + 0.0281 tRNA(tyr) + 0.0667 tRNA(val) + protein pool biomass | cytosol | - | - | -
Generic human cell biomass reaction | 45 ATP [cytosol] + 0.0267 DNA [nucleus] + 45 H2O [cytosol] + 0.1124 RNA [cytosol] + 0.4062 glycogen [cytosol] + 0.0012 cofactor pool biomass [cytosol] + 5.3375 protein pool biomass [cytosol] + 0.2212 lipid pool biomass [cytosol] + 0.4835 metabolite pool biomass [cytosol] => 45 H+ [cytosol] + 45 Pi [cytosol] + biomass [cytosol] | several | - | - | -
Lipid pool for biomass reaction | 0.1155 cholesterol + 0.0115 cholesterol-ester pool + 0.0205 CL pool + 0.5029 PC-LD pool + 0.1905 PE-LD pool + 0.0692 PI pool + 0.019 PS-LD pool + 0.0613 SM pool + 0.0096 PG-CL pool => lipid pool biomass | cytosol | - | - | -
Small metabolite pool for biomass reaction | 0.0043 (S)-dihydroorotate + 0.0014 2,3-bisphospho-D-glycerate + 0.0022 3-phospho-D-glycerate + 0.0025 3-phosphoserine + 0.0002 acetyl-CoA + 0.0033 ADP + 0.0046 AKG + 0.0404 alanine + 0.0002 AMP + 0.0015 arginine + 0.0012 asparagine + 0.0865 aspartate + 0.0271 ATP + 0.0034 citrate + 0.0234 CoA + 0.0052 CTP + 0.0005 cysteine + 0.0001 dAMP + 0.0002 dCMP + 0.0094 DHAP + 0.0088 fructose-1,6-bisphosphate + 0.0006 fructose-6-phosphate + 0.0028 fumarate + 0.0008 GAP + 0.0002 GDP + 0.0039 glucose-6-phosphate + 0.3694 glutamate + 0.0998 glutamine + 0.0215 glycine + 0.0001 GMP + 0.0179 GSH + 0.0001 GSSG + 0.0039 GTP + 0.0024 histidine + 0.0002 isocitrate + 0.0102 isoleucine + 0.0102 leucine + 0.0029 lysine + 0.0081 malate + 0.0037 methionine + 0.0029 NAD+ + 0.0004 NADH + 0.0002 NADP+ + 0.0004 NADPH + 0.0049 phenylalanine + 0.0102 phenylpyruvate + 0.0071 proline + 0.034 pyruvate + 0.0002 ribose-5-phosphate + 0.0282 serine + 0.0388 threonine + 0.001 tryptophan + 0.0054 tyrosine + 0.0008 UDP + 0.0088 UDP-glucose + 0.0006 UDP-glucuronate + 0.052 UDP-N-acetylglucosamine + 0.0102 UTP + 0.0088 valine => metabolite pool biomass | cytosol | - | - | -
Cofactors and vitamins pool for biomass reaction | 0.0345 11-cis-retinol [cytosol] + 0.0172 18-hydroxy-all-trans-retinoate [cytosol] + 0.0172 18-hydroxy-all-trans-retinoate [endoplasmic reticulum] + 0.0172 24-oxo-1alpha,23,25-trihydroxyvitamin D3 [cytosol] + 0.0172 24-oxo-1alpha,23,25-trihydroxyvitamin D3 [mitochondria] + 0.0172 25-hydroxyvitamin D3-26,23-lactone [cytosol] + 0.0172 25-hydroxyvitamin D3-26,23-lactone [mitochondria] + 0.0345 3-carboxy-alpha-chromanol [cytosol] + 0.0172 4-hydroxyvitamin A1 [cytosol] + 0.0172 4-hydroxyvitamin A1 [endoplasmic reticulum] + 0.0172 4-OH-13-cis-retinal [cytosol] + 0.0172 4-OH-13-cis-retinal [endoplasmic reticulum] + 0.0172 4-OH-retinal [cytosol] + 0.0172 4-OH-retinal [endoplasmic reticulum] + 0.0345 4-oxo-13-cis-retinoate [endoplasmic reticulum] + 0.0172 4-oxo-9-cis-retinal [cytosol] + 0.0172 4-oxo-9-cis-retinal [endoplasmic reticulum] + 0.0172 4-oxo-9-cis-retinoyl-beta-glucuronide [cytosol] + 0.0172 4-oxo-9-cis-retinoyl-beta-glucuronide [endoplasmic reticulum] + 0.0172 4-oxo-all-trans-retinoate [cytosol] + 0.0172 4-oxo-all-trans-retinoate [endoplasmic reticulum] + 0.0345 4-oxoretinol [cytosol] + 0.0345 5,8-epoxy-13-cis-retinoate [cytosol] + 0.0345 9-cis-retinol [cytosol] + 0.0345 biotin [cytosol] + 0.0345 cobamide-coenzyme [mitochondria] + 0.0345 FADH2 [cytosol] + 0.0345 gamma-CEHC-glucuronide [cytosol] + 0.0345 heme [mitochondria] + 0.0345 L-carnitine [cytosol] + 0.0345 lipoic acid [cytosol] + 0.0345 N-retinylidene-N-retinylethanolamine [cytosol] + 0.0345 pyridoxal-phosphate [cytosol] + 0.0345 riboflavin [cytosol] + 0.0345 tetrahydrobiopterin [cytosol] + 0.0345 THF [cytosol] + 0.0345 thiamin-PP [cytosol] + 0.0345 ubiquinol [mitochondria] => cofactor pool biomass [cytosol] | several | - | - | -